Alanine, aspartate and glutamate metabolism - Mannheimia varigena USDA-ARS-USMARC-1296
KEGG pathway mvi00250
Organism: Mannheimia varigena USDA-ARS-USMARC-1296 (Prokaryotes > Bacteria > other Gammaproteobacteria > Mannheimia)
Projected from a reference pathway through KEGG orthologs, so not all of it need apply to this organism.
Class: Metabolism > Amino acid metabolism

Reactions:
Succinate semialdehyde => Succinate. Succinate semialdehyde + NAD+ + H2O <=> Succinate + NADH + H+ (R00713, EC 1.2.1.16). Catalysed by succinate-semialdehyde dehydrogenase / glutarate-semialdehyde dehydrogenase: X808_1560.
Succinate semialdehyde => Succinate. Succinate semialdehyde + NADP+ + H2O <=> Succinate + NADPH + H+ (R00714, EC 1.2.1.16, 1.2.1.79). Catalysed by succinate-semialdehyde dehydrogenase / glutarate-semialdehyde dehydrogenase: X808_1560.
L-Glutamate <=> Ammonia + 2-Oxoglutarate. L-Glutamate + NADP+ + H2O <=> 2-Oxoglutarate + Ammonia + NADPH + H+ (R00248, EC 1.4.1.4). Catalysed by glutamate dehydrogenase (NADP+): X808_11120.
L-Glutamate => L-Glutamine. ATP + L-Glutamate + Ammonia <=> ADP + Orthophosphate + L-Glutamine (R00253, EC 6.3.1.2). Catalysed by glutamine synthetase: X808_19390.
L-Glutamine => D-Glucosamine 6-phosphate. L-Glutamine + D-Fructose 6-phosphate <=> L-Glutamate + D-Glucosamine 6-phosphate (R00768, EC 2.6.1.16). Catalysed by glutamine---fructose-6-phosphate transaminase (isomerizing): X808_1040.
L-Glutamine => 5-Phosphoribosylamine. 5-Phosphoribosylamine + Diphosphate + L-Glutamate <=> L-Glutamine + 5-Phospho-alpha-D-ribose 1-diphosphate + H2O (R01072, EC 2.4.2.14). Catalysed by amidophosphoribosyltransferase: X808_13120.
L-Alanine <=> Pyruvate. L-Alanine + 2-Oxoglutarate <=> Pyruvate + L-Glutamate (R00258, EC 2.6.1.2). Catalysed by alanine-synthesizing transaminase: X808_15630.
L-Aspartate <=> Oxaloacetate. L-Aspartate + 2-Oxoglutarate <=> Oxaloacetate + L-Glutamate (R00355, EC 2.6.1.1). Catalysed by aspartate aminotransferase: X808_10800.
L-Aspartate => L-Asparagine. ATP + L-Aspartate + Ammonia <=> AMP + Diphosphate + L-Asparagine (R00483, EC 6.3.1.1). Catalysed by aspartate--ammonia ligase: X808_130.
L-Asparagine => L-Aspartate. L-Asparagine + H2O <=> L-Aspartate + Ammonia (R00485, EC 3.5.1.1). Catalysed by L-asparaginase: X808_10120, X808_20680.
L-Aspartate => Fumarate. L-Aspartate <=> Fumarate + Ammonia (R00490, EC 4.3.1.1). Catalysed by aspartate ammonia-lyase: X808_16160.
L-Aspartate <=> D-Aspartate (R00491, EC 5.1.1.13). Catalysed by aspartate racemase: X808_7980.
L-Aspartate => N6-(1,2-Dicarboxyethyl)-AMP. GTP + IMP + L-Aspartate <=> GDP + Orthophosphate + N6-(1,2-Dicarboxyethyl)-AMP (R01135, EC 6.3.4.4). Catalysed by adenylosuccinate synthase: X808_6950.
N6-(1,2-Dicarboxyethyl)-AMP => Fumarate. N6-(1,2-Dicarboxyethyl)-AMP <=> Fumarate + AMP (R01083, EC 4.3.2.2). Catalysed by adenylosuccinate lyase: X808_12400.
L-Aspartate => N-(L-Arginino)succinate. ATP + L-Citrulline + L-Aspartate <=> AMP + Diphosphate + N-(L-Arginino)succinate (R01954, EC 6.3.4.5). Catalysed by argininosuccinate synthase: X808_13150.
N-(L-Arginino)succinate => Fumarate. N-(L-Arginino)succinate <=> Fumarate + L-Arginine (R01086, EC 4.3.2.1). Catalysed by argininosuccinate lyase: X808_16800.
